One subsystem of The Consensus Genome-Scale Metabolic Model of Yeast (hongzhonglu/digital_cell_course), a genome-scale metabolic model of Saccharomyces cerevisiae S288C: 28 reactions and 4 genes.

- 1D-myo-inositol 1-phosphate [endoplasmic reticulum] <-> 1D-myo-inositol 1-phosphate [cytoplasm]. 1D-myo-inositol 1-phosphate transport, no gene assigned.
- ADP [cytoplasm] <-> ADP [endoplasmic reticulum]. ADP transport, no gene assigned.
- ATP [cytoplasm] <-> ATP [endoplasmic reticulum]. ATP transport, no gene assigned.
- carbon dioxide [cytoplasm] <-> carbon dioxide [endoplasmic reticulum]. CO2 transport, no gene assigned.
- coenzyme A [cytoplasm] <-> coenzyme A [endoplasmic reticulum]. coenzyme A transport, no gene assigned.
- dolichyl phosphate [cytoplasm] <-> dolichyl phosphate [endoplasmic reticulum]. dolichol phosphate transport, no gene assigned.
- ergosta-5,7,22,24(28)-tetraen-3beta-ol [cytoplasm] <-> ergosta-5,7,22,24(28)-tetraen-3beta-ol [endoplasmic reticulum]. ergosta-5,6,22,24,(28)-tetraen-3beta-ol transport, no gene assigned.
- ergosterol [endoplasmic reticulum] <-> ergosterol [cytoplasm]. ergosterol transport, no gene assigned.
- H+ [cytoplasm] <-> H+ [endoplasmic reticulum]. H+ diffusion, no gene assigned.
- hexacosanoyl-CoA [cytoplasm] <-> hexacosanoyl-CoA [endoplasmic reticulum]. hexacosanoyl-CoA transport, no gene assigned.
- mannan [cytoplasm] <-> mannan [endoplasmic reticulum]. mannan transport, no gene assigned.
- NADP(+) [cytoplasm] <-> NADP(+) [endoplasmic reticulum]. NADP(+) transport, no gene assigned.
- NADPH [cytoplasm] <-> NADPH [endoplasmic reticulum]. NADPH transport, no gene assigned.
- oxygen [cytoplasm] <-> oxygen [endoplasmic reticulum]. O2 transport, no gene assigned.
- palmitoyl-CoA [cytoplasm] <-> palmitoyl-CoA [endoplasmic reticulum]. palmitoyl-CoA transport, no gene assigned.
- squalene [cytoplasm] <-> squalene [endoplasmic reticulum]. squalene transport, no gene assigned.
- (S)-2,3-epoxysqualene [endoplasmic reticulum] <-> (S)-2,3-epoxysqualene [cytoplasm]. squalene-2,3-epoxide transport, no gene assigned.
- tetracosanoyl-CoA [cytoplasm] <-> tetracosanoyl-CoA [endoplasmic reticulum]. tetracosanoyl-CoA transport, no gene assigned.
- H2O [cytoplasm] <-> H2O [endoplasmic reticulum]. water diffusion, encoded by AQY2 [YLL052C] or AQY1 [YPR192W].
- long-chain base backbone [endoplasmic reticulum] -> long-chain base backbone [cytoplasm]. long-chain base transport, no gene assigned. pseudo-reaction part of the SLIMEr formalism (PR #112); units in mg/gDWh
- long-chain base phosphate backbone [endoplasmic reticulum] -> long-chain base phosphate backbone [cytoplasm]. long-chain base phosphate transport, no gene assigned. pseudo-reaction part of the SLIMEr formalism (PR #112); units in mg/gDWh
- ATP [cytoplasm] + H2O [cytoplasm] + Mn(2+) [cytoplasm] <-> ADP [cytoplasm] + H+ [cytoplasm] + phosphate [cytoplasm] + Mn(2+) [endoplasmic reticulum]. Manganese-transporting ATPase 1 (EC 3.6.3.-), encoded by SPF1 [YEL031W]. added after new annotation (PR #142)
- Zn(2+) [cytoplasm] <-> Zn(2+) [endoplasmic reticulum]. Zinc transporter YKE4, encoded by YKE4 [YIL023C]. added after new annotation (PR #142)
- acetate [cytoplasm] <-> acetate [endoplasmic reticulum]. acetate transport, no gene assigned. added after Gapfilling (PR #185); rhea:27814; unknown transporter
- H+ [cytoplasm] + O-phosphoethanolamine [cytoplasm] <-> H+ [endoplasmic reticulum] + O-phosphoethanolamine [endoplasmic reticulum]. O-phosphoethanolamine transport, no gene assigned. added after Gapfilling (PR #185); seed:rxn05716; unknown transporter
- UMP [cytoplasm] <-> UMP [endoplasmic reticulum]. UMP transport, no gene assigned. added after Gapfilling (PR #185); rhea:27926; unknown transporter
- glutathione [cytoplasm] <-> glutathione [endoplasmic reticulum]. glutathione transport, no gene assigned. added after Gapfilling (PR #185); seed:rxn08677; unknown transporter
- UDP-D-glucose [cytoplasm] <-> UDP-D-glucose [endoplasmic reticulum]. UDP-D-glucose transport, no gene assigned. added after Gapfilling (PR #185); seed:rxn09353; unknown transporter

Genes: AQY2, AQY1, SPF1, YKE4

Subsystem: Transport [c, er]